# Chlorocyclohexane and chlorobenzene degradation - Paenarthrobacter sp. YJN-D
KEGG pathway payn00361
Organism: Paenarthrobacter sp. YJN-D (Prokaryotes > Bacteria > Actinomycetota > Paenarthrobacter)
Genes are placed on KEGG's reference pathway by orthology. The organism may not use every step.
Only part of this genome's gene assignments is listed here.
Class: Metabolism > Xenobiotics biodegradation and metabolism

[Reactions]
- 2,5-Dichloro-carboxymethylenebut-2-en-4-olide => 2,5-Dichloro-4-oxohex-2-enedioate. 2,5-Dichloro-carboxymethylenebut-2-en-4-olide + H2O <=> 2,5-Dichloro-4-oxohex-2-enedioate (R06835, EC 3.1.1.45). Catalysed by carboxymethylenebutenolidase: HMI60_15705.
- Chloroacetic acid => Glycolate. Chloroacetic acid + H2O <=> Glycolate + Hydrochloric acid (R05287, EC 3.8.1.2). Catalysed by 2-haloacid dehalogenase: HMI60_02035, HMI60_02090.
- cis-2-Chloro-4-carboxymethylenebut-2-en-1,4-olide => 2-Chloromaleylacetate. cis-2-Chloro-4-carboxymethylenebut-2-en-1,4-olide + H2O <=> 2-Chloromaleylacetate (R05511, EC 3.1.1.45). Catalysed by carboxymethylenebutenolidase: HMI60_15705.
- trans-4-Carboxymethylenebut-2-en-4-olide => 2-Maleylacetate. trans-4-Carboxymethylenebut-2-en-4-olide + H2O <=> 2-Maleylacetate (R06838, EC 3.1.1.45). Catalysed by carboxymethylenebutenolidase: HMI60_15705.
- cis-4-Carboxymethylenebut-2-en-4-olide => 2-Maleylacetate. cis-4-Carboxymethylenebut-2-en-4-olide + H2O <=> 2-Maleylacetate (R03893, EC 3.1.1.45). Catalysed by carboxymethylenebutenolidase: HMI60_15705.
- Protoanemonin => cis-Acetylacrylate. Protoanemonin + H2O <=> cis-Acetylacrylate (R05510, EC 3.1.1.45). Catalysed by carboxymethylenebutenolidase: HMI60_15705.
- 4-Chlorocatechol => 5-Chloro-2-hydroxymuconic semialdehyde. 4-Chlorocatechol + Oxygen <=> 5-Chloro-2-hydroxymuconic semialdehyde (R05406, EC 1.13.11.2). Catalysed by catechol 2,3-dioxygenase: HMI60_04700.
- 2,3,5-Trichlorodienelactone => 2,3,5-Trichloromaleylacetate. 2,3,5-Trichlorodienelactone + H2O <=> 2,3,5-Trichloromaleylacetate (R09136, EC 3.1.1.45). Catalysed by carboxymethylenebutenolidase: HMI60_15705.
